Streptomycin biosynthesis in Mycoplasmoides genitalium G37
Subsystem of KBase model GCF_000027325.1, a genome-scale metabolic model of Mycoplasmoides genitalium G37. It holds 4 reactions.
The model file names no subsystems; reactions are grouped by the subsystem or pathway that their identifiers have in BiGG, VMH, KEGG or MetaCyc, so a group may be only a fragment of its pathway.

1. dTTP:alpha-D-glucose-1-phosphate thymidylyltransferase (rxn01675_c0), EC 2.7.7.24
   Glucose-1-phosphate + TTP -> PPi + dTDPglucose  (cytosol)
   KEGG R02328

2. dTDPglucose 4,6-hydro-lyase (rxn01997_c0), EC 4.2.1.46
   dTDPglucose -> H2O + dTDP-4-oxo-6-deoxy-D-glucose  (cytosol)
   KEGG R06513

3. dTDP-4-dehydro-6-deoxy-D-glucose 3,5-epimerase (rxn02000_c0), EC 5.1.3.13
   dTDP-4-oxo-6-deoxy-D-glucose -> dTDP-4-oxo-L-rhamnose  (cytosol)
   KEGG R06514

4. dTDP-6-deoxy-L-mannose:NADP+ 4-oxidoreductase (rxn02003_c0), EC 1.1.1.133
   NADPH + H+ + dTDP-4-oxo-L-rhamnose -> NADP + dTDP-rhamnose  (cytosol)
   KEGG R02777